AGORA2 Klebsiella pneumoniae subsp pneumoniae KPNIH19: Others
Organism: Klebsiella pneumoniae subsp pneumoniae KPNIH19
5 reactions and 10 genes.
Reactions are grouped by the subsystem they have in other AGORA2 strains.

reaction | equation | compartment | EC | gene rule | PMID
2,3-dihydroxybenzoate adenylate synthase | 2,3-Dihydroxybenzoate + ATP + proton -> (2,3-Dihydroxybenzoyl)adenylate + Diphosphate | cytoplasm | 2.7.7.58 | KPNIH19_RS22285 | -
Malonate decarboxylase | Malonate + proton -> Acetate + Carbon dioxide | cytoplasm | 4.1.1.89 | KPNIH19_RS03135 and KPNIH19_RS03130 and (WP_004152239.1 or WP_002888347.1) and KPNIH19_RS03140 and unknown genes | -
NADPH protein-disulfide oxidoreductase | Nicotinamide adenine dinucleotide phosphate + Protein dithiol <-> proton + Nicotinamide adenine dinucleotide phosphate - reduced + Protein disulfide | cytoplasm | - | KPNIH19_RS03690 | -
triphosphoribosyl-dephospho-CoA synthase | ATP + Dephospho-CoA + proton <-> Adenine + 2-(5-triphosphoribosyl)-3-dephospho-CoA | cytoplasm | - | KPNIH19_RS14335 or WP_002913827.1 | -
Peptide-methionine thioredoxin-disulfide S-oxidoreductase | Water + Peptide-L-methionine + Oxidized thioredoxin <-> Peptide-L-methionine (R)-S-oxide + Reduced thioredoxin | cytoplasm | - | KPNIH19_RS02545 | -

Genes: KPNIH19_RS22285, KPNIH19_RS03135, KPNIH19_RS03130, WP_004152239.1, WP_002888347.1, KPNIH19_RS03140, KPNIH19_RS03690, KPNIH19_RS14335, WP_002913827.1, KPNIH19_RS02545